A KEGG organism pathway
Organism: Salmonella enterica subsp. enterica serovar Enteritidis EC20090135 (Prokaryotes > Bacteria > Enterobacteria > Salmonella)
Projected from a reference pathway through KEGG orthologs, so not all of it need apply to this organism.

[Genes]
  AU38_14760: 5-formyltetrahydrofolate cyclo-ligase [K01934; EC 6.3.3.2]
  folA (AU38_00435): dihydrofolate reductase [K00287; EC 1.5.1.3]
  AU38_12845: serine hydroxymethyltransferase [K00600; EC 2.1.2.1]
  glyA (AU38_20140): serine hydroxymethyltransferase [K00600; EC 2.1.2.1]
  AU38_14450: thymidylate synthase [K00560; EC 2.1.1.45]
  metH (AU38_20560): methionine synthase [K00548; EC 2.1.1.13]

Name of this pathway: Folate transport and metabolism - Salmonella enterica subsp. enterica serovar Enteritidis EC20090135
KEGG pathway sena04981
Class: Organismal Systems > Digestive system
